Valine, leucine, and isoleucine metabolism in an organism or community that the file does not name
Subsystem of bg11-EX_photon_e127.48-EX_fe2_e6.61eminus05-EX_fe3_e6.02eminus05-no_Fe_30Context_Model (extrevaro/e-merlin), a genome-scale metabolic model of an organism or community that the file does not name. It holds 17 reactions and 13 genes.
The model file names no subsystems; reactions are grouped by the subsystem or pathway that their identifiers have in BiGG, VMH, KEGG or MetaCyc, so a group may be only a fragment of its pathway.

- H+ + 2 Pyruvate → CO2 + (S)-2-Acetolactate in the cytosol. Acetolactate synthase (EC 2.2.1.6), encoded by SGL_RS09105 and SGL_RS09150 and SGL_RS13860.
- H+ + NADPH + (S)-2-Acetolactate → NADP+ + (R)-2,3-Dihydroxy-3-methylbutanoate in the cytosol. Ketol-acid reductoisomerase (2,3-dihydroxy-3-methylbutanoate) (EC 1.1.1.383, 1.1.1.86), encoded by SGL_RS17215.
- (R)-2,3-Dihydroxy-3-methylbutanoate → H2O + 3-Methyl-2-oxobutanoate in the cytosol. Dihydroxy-acid dehydratase (2,3-dihydroxy-3-methylbutanoate) (EC 4.2.1.9), encoded by SGL_RS18015.
- H2O + Acetyl-CoA + 3-Methyl-2-oxobutanoate → H+ + CoA + 3-Carboxy-3-hydroxy-4-methylpentanoate in the cytosol. 2-isopropylmalate synthase (EC 2.3.3.13), encoded by SGL_RS11140 or SGL_RS12850.
- H2O + 2-Isopropylmaleate ⇌ 3-Carboxy-3-hydroxy-4-methylpentanoate in the cytosol. 2-isopropylmalate hydratase (EC 4.2.1.33), encoded by SGL_RS10800 and SGL_RS17620.
- 2-Oxoglutarate + L-Valine ⇌ L-Glutamate + 3-Methyl-2-oxobutanoate in the cytosol. Valine transaminase (EC 2.6.1.42, 2.6.1.6), encoded by SGL_RS16510.
- 2-Oxoglutarate + L-Isoleucine ⇌ L-Glutamate + (S)-3-Methyl-2-oxopentanoate in the cytosol. Isoleucine transaminase (EC 2.6.1.42), encoded by SGL_RS16510.
- L-Glutamate + 4-Methyl-2-oxopentanoate → 2-Oxoglutarate + L-Leucine in the cytosol. Leucine transaminase (irreversible) (EC 2.6.1.42, 2.6.1.6, 2.6.1.67), encoded by SGL_RS16510.
- 2-Oxoglutarate + L-Leucine ⇌ L-Glutamate + 4-Methyl-2-oxopentanoate in the cytosol. Leucine transaminase (EC 2.6.1.42, 2.6.1.6, 2.6.1.67), encoded by SGL_RS16510.
- NAD+ + 3-Hydroxy-2-methylpropanoate → H+ + NADH + (S)-Methylmalonate semialdehyde in the cytosol. 3-hydroxyisobutyrate dehydrogenase (EC 1.1.1.35), encoded by SGL_RS13640.
- NAD+ + 3-Carboxy-2-hydroxy-4-methylpentanoate → H+ + NADH + 3-Carboxy-4-methyl-2-oxopentanoate in the cytosol. 3-isopropylmalate dehydrogenase (EC 1.1.1.85), encoded by SGL_RS09375.
- H+ + 3-Carboxy-4-methyl-2-oxopentanoate → CO2 + 4-Methyl-2-oxopentanoate in the cytosol. 2-Oxo-4-methyl-3-carboxypentanoate decarboxylation (EC 1.1.1.85), no gene assigned.
- 3-Carboxy-2-hydroxy-4-methylpentanoate ⇌ H2O + 2-Isopropylmaleate in the cytosol. 3-isopropylmalate dehydratase (EC 4.2.1.33), encoded by SGL_RS10800 and SGL_RS17620.
- L-Threonine → Ammonium + 2-Oxobutanoate in the cytosol. L-threonine deaminase (EC 4.3.1.19), encoded by SGL_RS06140.
- H+ + Pyruvate + 2-Oxobutanoate → CO2 + (S)-2-Aceto-2-hydroxybutanoate in the cytosol. 2-aceto-2-hydroxybutanoate synthase (EC 2.2.1.6), encoded by SGL_RS09105 and SGL_RS09150 and SGL_RS13860.
- H+ + NADPH + (S)-2-Aceto-2-hydroxybutanoate → NADP+ + (R)-2,3-Dihydroxy-3-methylpentanoate in the cytosol. Ketol-acid reductoisomerase (2-Acetolactate) (EC 1.1.1.86), encoded by SGL_RS17215.
- (R)-2,3-Dihydroxy-3-methylpentanoate → H2O + (S)-3-Methyl-2-oxopentanoate in the cytosol. Dihydroxy-acid dehydratase (2,3-dihydroxy-3-methylpentanoate) (EC 4.2.1.9), encoded by SGL_RS18015.

Genes: SGL_RS09105, SGL_RS09150, SGL_RS13860, SGL_RS13640, SGL_RS16510, SGL_RS18015, SGL_RS09375, SGL_RS10800, SGL_RS17620, SGL_RS11140, SGL_RS12850, SGL_RS17215, SGL_RS06140